One subsystem of Generated by homology with MetaCyc database (JunGeng/Microbiota-D3), a genome-scale metabolic model of Streptococcus gordonii str. Challis substr. CH1: 4 reactions and 4 genes.

1. UTP-glucose-1-phosphate uridylyltransferase;UTP--glucose-1-phosphate uridylyltransferase;UDP-glucose pyrophosphorylase;UTPmdashglucose-1-phosphate uridylyltransferase;UTP:glucose-1-phosphate uridylyltransferase;UDP-galactose/glucose pyrophosphorylase;UDP-D-glucose pyrophosphorylase, EC 2.7.7.64, 2.7.7.9
   alpha-D-glucopyranose 1-phosphate + H+ + UTP ⇌ UDP-alpha-D-glucose + diphosphate  (system)
   Genes: WP_011999705.1
   Evidence: PMID 16829585
   Rhea 19892; KEGG R00289

2. fructokinase;ATP:D-fructose 6-phosphotransferase;manno(fructo)kinase, EC 2.7.1.4
   ATP + beta-D-fructofuranose → ADP + beta-D-fructofuranose 6-phosphate + H+  (system)
   Genes: WP_012130792.1
   Rhea 16126; KEGG R00760

3. phosphohexose isomerase;phosphoglucose isomerase;glucose-6-phosphate isomerase;Glucose-6-phosphate isomerase;glucose 6-phosphate isomerase, EC 5.3.1.9
   D-glucose-6-phosphate ⇌ beta-D-fructofuranose 6-phosphate  (system)
   Genes: WP_011999696.1
   Rhea 11819; KEGG R00771

4. phosphoglucomutase;alpha-phosphoglucomutase, EC 5.4.2.2
   alpha-D-glucopyranose 1-phosphate ⇌ D-glucose-6-phosphate  (system)
   Genes: WP_012000616.1
   Rhea 23539; KEGG R00959

Genes: WP_011999705.1, WP_012130792.1, WP_012000616.1, WP_011999696.1

Subsystem: sucrose degradation II (sucrose synthase)